AGORA2 Campylobacter jejuni subsp jejuni 140 16: Vitamin A metabolism
Organism: Campylobacter jejuni subsp jejuni 140 16
4 reactions and 5 genes.

1. Retinol Dehydrogenase (All-Trans) (RDH1), EC 1.1.1.1, 1.1.1.105
   NAD+ + All-trans-Retinol <=> H+ + NADH + All-trans-Retinal  (cytosol)
   Genes: WP_002811475.1 or CJE4_RS02385

2. Retinol Isomerase (11-Cis) (RETI1), EC 5.2.1.7
   All-trans-Retinol <=> 11-cis-retinol  (cytosol)
   Genes: WP_002855528.1

3. Long-Chain-Alcohol O-Fatty-Acyltransferase (HMR_6671), EC 2.3.1.75, 2.3.1.76, 2.3.1.135
   Palmitoyl-CoA (n-C16:0CoA) + 11-cis-retinol <=> 11-Cis-Retinyl-Palmitate + CoA  (cytosol)
   Genes: CJE4_RS04575 or WP_002858635.1

4. Acyl-CoA:retinol O-acyltransferase (RTNLAT)
   Acyl coenzyme A + All-trans-Retinol <=> Retinyl Ester + CoA + H+  (cytosol)
   Genes: WP_002858635.1 or CJE4_RS04575

Genes: CJE4_RS04575, WP_002858635.1, WP_002811475.1, CJE4_RS02385, WP_002855528.1